One subsystem of Alcanivorax-pacificus (paromita98/RECONSTRUCTION-OF-GENOME-SCALE-METABOLIC-MODEL), a genome-scale metabolic model of Isoalcanivorax pacificus: 3 reactions and 2 genes.

- H2O + Triglyceride <=> H+ + Carboxylic acid + 1,2-Diacyl-sn-glycerol in the cytosol. triacylglycerol acylhydrolase (EC 3.1.1.34, 3.1.1.3), encoded by NZ_CP004387_1_2421766_2422611 or NZ_CP004387_1_2423009_2423857.
- H2O + 1,2-Diacyl-sn-glycerol <=> H+ + Carboxylic acid + Glyceride in the cytosol. 1,2-Diacyl-sn-glycerol acylhydrolase (EC 3.1.1.34, 3.1.1.3), encoded by NZ_CP004387_1_2421766_2422611 or NZ_CP004387_1_2423009_2423857.
- H2O + 1,2-Diacyl-sn-glycerol <=> H+ + Carboxylic acid + 2-Glyceride in the cytosol. 1,2-Diacyl-sn-glycerol acylhydrolase (EC 3.1.1.34, 3.1.1.3), encoded by NZ_CP004387_1_2421766_2422611 or NZ_CP004387_1_2423009_2423857.

Genes: NZ_CP004387_1_2421766_2422611, NZ_CP004387_1_2423009_2423857

Subsystem: triacylglycerol degradation